One subsystem of C_reinhardtii_iCre1355_auto (ankueken/network_reduction_by_balanced_complexes), a genome-scale metabolic model of an organism or community that the file does not name: 57 reactions.
The model file names no subsystems; reactions are grouped by the subsystem or pathway that their identifiers have in BiGG, VMH, KEGG or MetaCyc, so a group may be only a fragment of its pathway.

1. CO2 transport  diffusion   mitochondrial
   CO2 [cytosol] → CO2 [mitochondrion]

2. Hydrogen peroxide transport via diffusion, mitochondria
   Hydrogen peroxide [cytosol] → Hydrogen peroxide [mitochondrion]

3. H2O transport  mitochondrial
   H2O [cytosol] → H2O [mitochondrion]

4. NH3 mitochondrial transport
   H+ [cytosol] + Ammonium [cytosol] → H+ [mitochondrion] + Ammonium [mitochondrion]

5. L-glutamine transport via electroneutral transporter
   L-Glutamine [cytosol] + H+ [cytosol] → L-Glutamine [mitochondrion] + H+ [mitochondrion]

6. CO2 transport  diffusion   mitochondrial
   CO2 [mitochondrion] → CO2 [cytosol]

7. Hydrogen peroxide transport via diffusion, mitochondria
   Hydrogen peroxide [mitochondrion] → Hydrogen peroxide [cytosol]

8. H2O transport  mitochondrial
   H2O [mitochondrion] → H2O [cytosol]

9. NH3 mitochondrial transport
   H+ [mitochondrion] + Ammonium [mitochondrion] → H+ [cytosol] + Ammonium [cytosol]

10. 3  4 hydroxyphenyl pyruvate mitochondrial transport via proton symport
   3-(4-Hydroxyphenyl)pyruvate [cytosol] + H+ [cytosol] → 3-(4-Hydroxyphenyl)pyruvate [mitochondrion] + H+ [mitochondrion]

11. 3  4 hydroxyphenyl pyruvate mitochondrial transport via proton symport
   3-(4-Hydroxyphenyl)pyruvate [mitochondrion] + H+ [mitochondrion] → 3-(4-Hydroxyphenyl)pyruvate [cytosol] + H+ [cytosol]

12. 3 Methyl 2 oxopentanoate transport  diffusion  mitochondrial
   (S)-3-Methyl-2-oxopentanoate [cytosol] → (S)-3-Methyl-2-oxopentanoate [mitochondrion]

13. 3 Methyl 2 oxopentanoate transport  diffusion  mitochondrial
   (S)-3-Methyl-2-oxopentanoate [mitochondrion] → (S)-3-Methyl-2-oxopentanoate [cytosol]

14. 4 aminobutanoate mitochondrial transport via diffusion
   4-Aminobutanoate [cytosol] → 4-Aminobutanoate [mitochondrion]

15. 4 aminobutanoate mitochondrial transport via diffusion
   4-Aminobutanoate [mitochondrion] → 4-Aminobutanoate [cytosol]

16. Acetoacetate transport via diffusion, mitochondria
   Acetoacetate [cytosol] → Acetoacetate [mitochondrion]

17. Acetoacetate transport via diffusion, mitochondria
   Acetoacetate [mitochondrion] → Acetoacetate [cytosol]

18. Acetate transport  mitochondrial
   Acetate [cytosol] → Acetate [mitochondrion]

19. Acetate transport  mitochondrial
   Acetate [mitochondrion] → Acetate [cytosol]

20. Equilibrative nucleoside transporter, mitochondrial
   Adenosine [cytosol] → Adenosine [mitochondrion]

21. Equilibrative nucleoside transporter, mitochondrial
   Adenosine [mitochondrion] → Adenosine [cytosol]

22. S-Adenosyl-L-methionine reversible transport, mitochondrial
   S-Adenosyl-L-homocysteine [cytosol] + S-Adenosyl-L-methionine [mitochondrion] → S-Adenosyl-L-homocysteine [mitochondrion] + S-Adenosyl-L-methionine [cytosol]

23. S-Adenosyl-L-methionine reversible transport, mitochondrial
   S-Adenosyl-L-homocysteine [mitochondrion] + S-Adenosyl-L-methionine [cytosol] → S-Adenosyl-L-homocysteine [cytosol] + S-Adenosyl-L-methionine [mitochondrion]

24. L-asparagine transport, mitochondrial
   L-Asparagine [cytosol] + H+ [cytosol] → L-Asparagine [mitochondrion] + 2 H+ [mitochondrion]

25. L-asparagine transport, mitochondrial
   L-Asparagine [mitochondrion] + 2 H+ [mitochondrion] → L-Asparagine [cytosol] + H+ [cytosol]

26. Dicarboxylate transport, mitochondrial
   L-Malate [cytosol] + Succinate [mitochondrion] → L-Malate [mitochondrion] + Succinate [cytosol]

27. Dicarboxylate transport, mitochondrial
   L-Malate [mitochondrion] + Succinate [cytosol] → L-Malate [cytosol] + Succinate [mitochondrion]

28. D lactate transport  mitochondrial
   H+ [cytosol] + D-Lactate [cytosol] → H+ [mitochondrion] + D-Lactate [mitochondrion]

29. D lactate transport  mitochondrial
   H+ [mitochondrion] + D-Lactate [mitochondrion] → H+ [cytosol] + D-Lactate [cytosol]

30. Ethanol transport to mitochondria  diffusion
   Ethanol [cytosol] → Ethanol [mitochondrion]

31. Ethanol transport to mitochondria  diffusion
   Ethanol [mitochondrion] → Ethanol [cytosol]

32. Butanoyl-CoA transport (mitochondria)
   Butanoyl-CoA [cytosol] → Butanoyl-CoA [mitochondrion]

33. Butanoyl-CoA transport (mitochondria)
   Butanoyl-CoA [mitochondrion] → Butanoyl-CoA [cytosol]

34. Glycine passive transport to mitochondria
   Glycine [cytosol] + H+ [cytosol] → Glycine [mitochondrion] + H+ [mitochondrion]

35. Glycine passive transport to mitochondria
   Glycine [mitochondrion] + H+ [mitochondrion] → Glycine [cytosol] + H+ [cytosol]

36. Methionine transport, mitochondria
   L-Methionine [cytosol] → L-Methionine [mitochondrion]

37. Methionine transport, mitochondria
   L-Methionine [mitochondrion] → L-Methionine [cytosol]

38. 5,10-Methylenetetrahydrofolate transport from the cytosol to the mitochondria
   H+ [cytosol] + 5,10-Methylenetetrahydrofolate [cytosol] → H+ [mitochondrion] + 5,10-Methylenetetrahydrofolate [mitochondrion]

39. 5,10-Methylenetetrahydrofolate transport from the cytosol to the mitochondria
   H+ [mitochondrion] + 5,10-Methylenetetrahydrofolate [mitochondrion] → H+ [cytosol] + 5,10-Methylenetetrahydrofolate [cytosol]

40. Palmitoyl-CoA transport (mitochondria)
   Palmitoyl-CoA (n-C16:0CoA) [mitochondrion] → Palmitoyl-CoA (n-C16:0CoA) [cytosol]

41. Palmitoyl-CoA transport (mitochondria)
   Palmitoyl-CoA (n-C16:0CoA) [cytosol] → Palmitoyl-CoA (n-C16:0CoA) [mitochondrion]

42. Propanoate transport, mitochondria
   Propionate (n-C3:0) [cytosol] → Propionate (n-C3:0) [mitochondrion]

43. Propanoate transport, mitochondria
   Propionate (n-C3:0) [mitochondrion] → Propionate (n-C3:0) [cytosol]

44. Propanoyl-CoA transport, mitochondria
   Propanoyl-CoA [cytosol] → Propanoyl-CoA [mitochondrion]

45. Propanoyl-CoA transport, mitochondria
   Propanoyl-CoA [mitochondrion] → Propanoyl-CoA [cytosol]

46. L proline transport  mitochondrial
   H+ [cytosol] + L-Proline [cytosol] → H+ [mitochondrion] + L-Proline [mitochondrion]

47. L proline transport  mitochondrial
   H+ [mitochondrion] + L-Proline [mitochondrion] → H+ [cytosol] + L-Proline [cytosol]

48. Pyruvate transport by free diffusion, mitochondrial
   Pyruvate [cytosol] → Pyruvate [mitochondrion]

49. Pyruvate transport by free diffusion, mitochondrial
   Pyruvate [mitochondrion] → Pyruvate [cytosol]

50. 5,6,7,8-Tetrahydrofolate transport, diffusion, mitochondrial
   H+ [cytosol] + 5,6,7,8-Tetrahydrofolate [cytosol] → H+ [mitochondrion] + 5,6,7,8-Tetrahydrofolate [mitochondrion]

51. 5,6,7,8-Tetrahydrofolate transport, diffusion, mitochondrial
   H+ [mitochondrion] + 5,6,7,8-Tetrahydrofolate [mitochondrion] → H+ [cytosol] + 5,6,7,8-Tetrahydrofolate [cytosol]

52. UTPUMP antiport
   UTP C9H11N2O15P3 [cytosol] → UTP C9H11N2O15P3 [mitochondrion]

53. UTPUMP antiport
   UTP C9H11N2O15P3 [mitochondrion] → UTP C9H11N2O15P3 [cytosol]

54. PRPP reversible transport  mitochondrial
   5-Phospho-alpha-D-ribose 1-diphosphate [cytosol] → 5-Phospho-alpha-D-ribose 1-diphosphate [mitochondrion]

55. PRPP reversible transport  mitochondrial
   5-Phospho-alpha-D-ribose 1-diphosphate [mitochondrion] → 5-Phospho-alpha-D-ribose 1-diphosphate [cytosol]

56. Dihydroxyacetone phosphate transport  mitochondrial
   Dihydroxyacetone phosphate [cytosol] → Dihydroxyacetone phosphate [mitochondrion]

57. Dihydroxyacetone phosphate transport  mitochondrial
   Dihydroxyacetone phosphate [mitochondrion] → Dihydroxyacetone phosphate [cytosol]

Subsystem: Transport, Mitochondrial